Pathway: Glycine, serine and threonine metabolism - Helicobacter pylori Aklavik86
KEGG pathway hpyk00260
Organism: Helicobacter pylori Aklavik86 (Prokaryotes > Bacteria > Campylobacterota > Helicobacter)
The steps and any description are KEGG's general ones. This genome's genes are matched to them by orthology.
Class: Metabolism > Amino acid metabolism

[Threonine biosynthesis, aspartate => homoserine => threonine (module M00018, complete in this genome)]
(1) L-Aspartate => 4-Phospho-L-aspartate. ATP + L-Aspartate <=> ADP + 4-Phospho-L-aspartate (R00480, EC 2.7.2.4). Catalysed by aspartate kinase: HPAKL86_01200.
(2) 4-Phospho-L-aspartate => L-Aspartate 4-semialdehyde. L-Aspartate 4-semialdehyde + Orthophosphate + NADP+ <=> 4-Phospho-L-aspartate + NADPH + H+ (R02291, EC 1.2.1.11). Catalysed by aspartate-semialdehyde dehydrogenase: HPAKL86_01395.
(3) L-Aspartate 4-semialdehyde <=> L-Homoserine. L-Homoserine + NAD+ <=> L-Aspartate 4-semialdehyde + NADH + H+ (R01773, EC 1.1.1.3). Catalysed by homoserine dehydrogenase: HPAKL86_04475. Alternatively: L-Homoserine + NADP+ <=> L-Aspartate 4-semialdehyde + NADPH + H+ (R01775, EC 1.1.1.3). Catalysed by homoserine dehydrogenase: HPAKL86_04475.
(4) L-Homoserine => O-Phospho-L-homoserine. ATP + L-Homoserine <=> ADP + O-Phospho-L-homoserine (R01771, EC 2.7.1.39). Catalysed by homoserine kinase: HPAKL86_03060.
(5) O-Phospho-L-homoserine => L-Threonine. O-Phospho-L-homoserine + H2O <=> L-Threonine + Orthophosphate (R01466, EC 4.2.3.1). Catalysed by threonine synthase: HPAKL86_01740.

[Serine biosynthesis, glycerate-3P => serine (module M00020, partly present)]
(1) 3-Phospho-D-glycerate <=> 3-Phosphonooxypyruvate. 3-Phospho-D-glycerate + NAD+ <=> 3-Phosphonooxypyruvate + NADH + H+ (R01513, EC 1.1.1.95). Catalysed by D-3-phosphoglycerate dehydrogenase / 2-oxoglutarate reductase: HPAKL86_05635.
(2) 3-Phosphonooxypyruvate <=> O-Phospho-L-serine. Reaction R04173. No gene is listed for this step.
(3) O-Phospho-L-serine => L-Serine. O-Phospho-L-serine + H2O <=> L-Serine + Orthophosphate (R00582, EC 3.1.3.3). Catalysed by phosphoserine phosphatase: HPAKL86_04805.

[Further reactions]
Glycine <=> L-Serine. 5,10-Methylenetetrahydrofolate + Glycine + H2O <=> Tetrahydrofolate + L-Serine (R00945, EC 2.1.2.1). Catalysed by glycine hydroxymethyltransferase: HPAKL86_06070.
L-Serine => Pyruvate. L-Serine <=> Pyruvate + Ammonia (R00220, EC 4.3.1.17). Catalysed by L-serine dehydratase: HPAKL86_06345.
L-Allothreonine => L-2-Amino-3-oxobutanoic acid. L-Allothreonine + NADP+ <=> L-2-Amino-3-oxobutanoic acid + NADPH + H+ (R10851, EC 1.1.1.381). Catalysed by 3-hydroxy acid dehydrogenase / malonic semialdehyde reductase: HPAKL86_05705.
L-Serine => Phosphatidylserine. CDP-diacylglycerol + L-Serine <=> CMP + Phosphatidylserine (R01800, EC 2.7.8.8). Catalysed by CDP-diacylglycerol---serine O-phosphatidyltransferase: HPAKL86_02960.
L-Serine => L-Tryptophan. L-Serine + Indoleglycerol phosphate <=> L-Tryptophan + D-Glyceraldehyde 3-phosphate + H2O (R02722, EC 4.2.1.20). Catalysed by tryptophan synthase alpha chain: trpA (HPAKL86_00290); tryptophan synthase beta chain: HPAKL86_00295.
2-Phospho-D-glycerate <=> 3-Phospho-D-glycerate (R01518, EC 5.4.2.12). Catalysed by 2,3-bisphosphoglycerate-independent phosphoglycerate mutase: HPAKL86_04790.

[Modules complete in this genome]
Threonine biosynthesis, aspartate => homoserine => threonine (M00018)
